Cardiolipin Biosynthesis CL(12:0/i-12:0/i-12:0/21:0) (PW269108)

Organism: Mus musculus
Category: Metabolic
Propagated by homology from PW194618

Summary
Cardiolipin (CL) is an important component of the inner mitochondrial membrane where it constitutes about 20% of the total lipid composition. It is essential for the optimal function of numerous enzymes that are involved in mitochondrial energy metabolism (Wikipedia). Cardiolipin biosynthesis occurs mainly in the mitochondria, but there also exists an alternative synthesis route for CDP-diacylglycerol that takes place in the endoplasmic reticulum. This second route may supplement this pathway. All membrane-localized enzymes are coloured dark green in the image. First, dihydroxyacetone phosphate (or glycerone phosphate) from glycolysis is used by the cytosolic enzyme glycerol-3-phosphate dehydrogenase [NAD(+)] to synthesize sn-glycerol 3-phosphate. Second, the mitochondrial outer membrane enzyme glycerol-3-phosphate acyltransferase esterifies an acyl-group to the sn-1 position of sn-glycerol 3-phosphate to form 1-acyl-sn-glycerol 3-phosphate (lysophosphatidic acid or LPA). Third, the enzyme 1-acyl-sn-glycerol-3-phosphate acyltransferase converts LPA into phosphatidic acid (PA or 1,2-diacyl-sn-glycerol 3-phosphate) by esterifying an acyl-group to the sn-2 position of the glycerol backbone. PA is then transferred to the inner mitochondrial membrane to continue cardiolipin synthesis. Fourth, magnesium-dependent phosphatidate cytidylyltransferase catalyzes the conversion of PA into CDP-diacylglycerol. Fifth, CDP-diacylglycerol--glycerol-3-phosphate 3-phosphatidyltransferase synthesizes phosphatidylglycerophosphate (PGP). Sixth, phosphatidylglycerophosphatase and protein-tyrosine phosphatase dephosphorylates PGP to form phosphatidylglycerol (PG). Last, cardiolipin synthase catalyzes the synthesis of cardiolipin by transferring a phosphatidyl group from a second CDP-diacylglycerol to PG. It requires a divalent metal cation cofactor.

Proteins
Glycerol-3-phosphate dehydrogenase [NAD(+)], cytoplasmic (Gpd1, P13707); Glycerol-3-phosphate dehydrogenase [NAD(+)], cytoplasmic (Gpd1, Q5DTS5); 1-Acyl-sn-glycerol-3-phosphate acyltransferase epsilon (Agpat5, Q9D1E8); 1-acyl-sn-glycerol-3-phosphate acyltransferase epsilon (Agpat5, Q8CGN6); Phosphatidate cytidylyltransferase 2 (Cds2, Q99L43); Phosphatidate cytidylyltransferase 2 (Cds2, Q6NSU1); CDP-diacylglycerol--glycerol-3-phosphate 3-phosphatidyltransferase, mitochondrial (Pgs1, Q8BHF7); CDP-diacylglycerol--glycerol-3-phosphate 3-phosphatidyltransferase, mitochondrial (Pgs1, Q8R4R7); Phosphatidylglycerophosphatase and protein-tyrosine phosphatase 1 (Ptpmt1, Q66GT5); Phosphatidylglycerophosphatase and protein-tyrosine phosphatase 1 (Ptpmt1, Q9D622); Glycerol-3-phosphate acyltransferase; Cardiolipin synthase

Genes in the diagram
Gpam, Crls1

Metabolites
Coenzyme A; Cytidine monophosphate; Cytidine triphosphate; Dihydroxyacetone phosphate; Glycerol 3-phosphate; Hydrogen Ion; Isododecanoyl-CoA; Lauroyl-CoA; LysoPA(12:0/0:0); NAD; NADH; PG(16:0/16:0); Phosphate; Pyrophosphate; Water

Reactions among these elements
1. Dihydroxyacetone phosphate + NADH => Glycerol 3-phosphate + NAD; enzyme: Glycerol-3-phosphate dehydrogenase [NAD(+)], cytoplasmic (Gpd1)
2. Lauroyl-CoA + Glycerol 3-phosphate => Coenzyme A + LysoPA(12:0/0:0); enzyme: Glycerol-3-phosphate acyltransferase (Gpam), glycerol-3-phosphate acyltransferase